Path2Models BMID000000141394: D-Glutamine and D-glutamate metabolism
Organism: Yersinia pestis CO92
7 reactions and 10 genes.
The model assigns no subsystems; reactions are grouped by the KEGG pathway of their KEGG reaction, so a group may be only a fragment of its pathway. Arrows are two-way because the pipeline did not curate directions.

1. L-Glutamine amidohydrolase (MNXR32746_i), EC 1.4.1.13, 1.4.7.1, 3.5.1.2, 3.5.1.38, 4.3.3.6, 6.3.5.4, 6.3.5.5
   H2O + L-glutamine zwitterion ⇌ NH4(+) + L-glutamate  (intracellular)
   Genes: glsB or glsA or glnA

2. L-Glutamate:NADP+ oxidoreductase (deaminating) (MNXR33333_i), EC 1.4.1.13, 1.4.1.2, 1.4.1.3, 1.4.1.4
   H2O + NADP(+) + L-glutamate ⇌ H(+) + NH4(+) + 2-oxoglutarate + NADPH  (intracellular)
   Genes: gdhA or YPO_RS08045 or gltB or YPO_RS18755

3. L-glutamate:NAD+ oxidoreductase (deaminating) (MNXR32818_i), EC 1.4.1.2, 1.4.1.3, 1.4.1.4
   H2O + NAD(+) + L-glutamate ⇌ H(+) + NADH(2-) + NH4(+) + 2-oxoglutarate  (intracellular)
   Genes: gdhA or YPO_RS08045 or gltB or YPO_RS18755

4. D-Glutamine amidohydrolase (MNXR6613_i), EC 3.5.1.2, 3.5.1.35, 3.5.1.38
   NH4(+) + D-glutamate ⇌ D-glutamine + H2O  (intracellular)
   Genes: glsB or glsA

5. glutamate racemase (MNXR31606_i), EC 5.1.1.3
   L-glutamate ⇌ D-glutamate  (intracellular)
   Genes: murI

6. UDP-N-acetylmuramoyl-L-alanine:D-glutamate ligase(ADP-forming) (MNXR5205_i), EC 6.3.2.9
   H(+) + ADP + phosphate + UDP-N-acetylmuramoyl-L-alanyl-D-glutamate(4-) ⇌ UDP-N-acetylmuramoyl-L-alaninate(3-) + ATP + D-glutamate  (intracellular)
   Genes: murD

7. UDP-N-acetylmuramate:L-alanine ligase (ADP-forming) (MNXR55986_i), EC 6.3.2.8
   H(+) + UDP-N-acetylmuramoyl-L-alaninate(3-) + ADP + phosphate ⇌ ATP + L-alanine zwitterion + UDP-N-acetyl-alpha-D-muramate  (intracellular)
   Genes: murC